methanofuran biosynthesis in Eggerthella lenta DSM 2243
Subsystem of . (ModelSEED/MicrobiomeNotebooks), a genome-scale metabolic model of Eggerthella lenta DSM 2243. It holds 6 reactions.
The model file names no subsystems; reactions are grouped by the subsystem or pathway that their identifiers have in BiGG, VMH, KEGG or MetaCyc, so a group may be only a fragment of its pathway.

reaction | equation | compartment | EC | gene rule | PMID
rxn43971_c0 | 2 Glyceraldehyde3-phosphate -> (4-formyl-2-furyl)methyl phosphate + 2 H2O + Phosphate | cytosol | 4.2.3.153 | - | -
rxn47122_c0 | L-Alanine + (4-formyl-2-furyl)methyl phosphate -> 2-methylamine-furan phosphate + Pyruvate | cytosol | 2.6.1.108 | - | -
rxn48557_c0 | ATP + H+ + 2-methylamine-furan phosphate -> 5-(aminomethyl)-3-furanmethanol diphosphate + ADP | cytosol | 2.7.4.31 | - | -
rxn41725_c0 | (2S)-2-azaniumyl-5-{[2-(4-hydroxyphenyl)ethyl]amino}-5-oxopentanoate + 5-(aminomethyl)-3-furanmethanol diphosphate -> PPi + H+ + (2S)-2-azaniumyl-5-{[2-(4-{[5-(azaniumylmethyl)furan-3-yl]methoxy}phenyl)ethyl]amino}-5-oxopentanoate | cytosol | 2.5.1.131 | - | -
rxn42902_c0 | (2S)-2-azaniumyl-5-{[2-(4-{[5-(azaniumylmethyl)furan-3-yl]methoxy}phenyl)ethyl]amino}-5-oxopentanoate + 2 L-Glutamate -> 2 H2O + methanofuran b | cytosol | - | - | -
rxn47516_c0 | ATP + L-Glutamate + Tyramine -> (2S)-2-azaniumyl-5-{[2-(4-hydroxyphenyl)ethyl]amino}-5-oxopentanoate + ADP + Phosphate + H+ | cytosol | 6.3.4.24 | - | -